Glycine, serine and threonine metabolism in Shimwellia blattae (strain ATCC 29907 / DSM 4481 / JCM 1650 / NBRC 105725 / CDC 9005-74)
Subsystem of Path2Models BMID000000142209, a genome-scale metabolic model of Shimwellia blattae (strain ATCC 29907 / DSM 4481 / JCM 1650 / NBRC 105725 / CDC 9005-74). It holds 32 reactions and 35 genes.
The model assigns no subsystems; reactions are grouped by the KEGG pathway of their KEGG reaction, so a group may be only a fragment of its pathway. Arrows are two-way because the pipeline did not curate directions.

1. Ectoine hydro-lyase, EC 4.2.1.108
   H2O + ectoine zwitterion <=> N(4)-acetyl-L-2,4-diaminobutyric acid zwitterion  (intracellular)
   Genes: EBL_c31390

2. L-2,4-diaminobutyrate:2-oxoglutarate 4-aminotransferase, EC 2.6.1.-, 2.6.1.76
   2-oxoglutarate + L-2,4-diazaniumylbutyrate <=> L-aspartate 4-semialdehyde + L-glutamate  (intracellular)
   Genes: EBL_c19420

3. L-Aspartate-4-semialdehyde:NADP+ oxidoreductase (phosphorylating), EC 1.2.1.11
   H(+) + 4-phosphonato-L-aspartic acid(2-) + NADPH <=> L-aspartate 4-semialdehyde + NADP(+) + phosphate  (intracellular)
   Genes: EBL_c02020

4. L-Homoserine:NAD+ oxidoreductase, EC 1.1.1.3
   H(+) + NADH(2-) + L-aspartate 4-semialdehyde <=> L-homoserine zwitterion + NAD(+)  (intracellular)
   Genes: EBL_c33470 or EBL_c38530

5. ATP:L-homoserine O-phosphotransferase, EC 2.7.1.39
   H(+) + O-phosphonato-L-homoserine(2-) + ADP <=> ATP + L-homoserine zwitterion  (intracellular)
   Genes: EBL_c33460

6. L-homoserine:NADP+ oxidoreductase, EC 1.1.1.3
   H(+) + L-aspartate 4-semialdehyde + NADPH <=> L-homoserine zwitterion + NADP(+)  (intracellular)
   Genes: EBL_c33470 or EBL_c38530

7. D-Glycerate:NADP+ 2-oxidoreductase, EC 1.1.1.79, 1.1.1.81, 1.1.1.92
   H(+) + 3-hydroxypyruvate + NADPH <=> D-glycerate + NADP(+)  (intracellular)
   Genes: EBL_c07290 or EBL_c24440

8. ATP:(R)-glycerate 3-phosphotransferase, EC 2.7.1.31
   H(+) + 3-phospho-D-glycerate + ADP <=> D-glycerate + ATP  (intracellular)
   Genes: EBL_c08380

9. D-Glycerate:NAD+ 2-oxidoreductase, EC 1.1.1.26, 1.1.1.29, 1.1.1.79, 1.1.1.81
   H(+) + NADH(2-) + 3-hydroxypyruvate <=> D-glycerate + NAD(+)  (intracellular)
   Genes: EBL_c07290 or EBL_c24440

10. 3-Phospho-D-glycerate:NAD+ 2-oxidoreductase, EC 1.1.1.95
   H(+) + NADH(2-) + 3-phospho-hydroxypyruvate <=> 3-phospho-D-glycerate + NAD(+)  (intracellular)
   Genes: EBL_c06070

11. 2-Phospho-D-glycerate 2,3-phosphomutase, EC 5.4.2.1, 5.4.2.4
   3-phospho-D-glycerate <=> 2-phospho-D-glycerate  (intracellular)
   Genes: EBL_c26430 or EBL_c33520 or EBL_c38890

12. L-threonine:NAD+ oxidoreductase, EC 1.1.1.103
   2 H(+) + NADH(2-) + L-2-amino-3-oxobutanoate <=> L-threonine zwitterion + NAD(+)  (intracellular)
   Genes: EBL_c38920

13. dihydrolipoylprotein:NAD+ oxidoreductase, EC 1.8.1.4
   H(+) + NADH(2-) + lipoylprotein <=> dihydrolipoylprotein + NAD(+)  (intracellular)
   Genes: EBL_c32390

14. S-aminomethyldihydrolipoylprotein:(6S)-tetrahydrofolate aminomethyltransferase (ammonia-forming), EC 2.1.2.10
   NH4(+) + dihydrolipoylprotein + (6R)-5,10-methylenetetrahydrofolate <=> (6S)-5,6,7,8-tetrahydrofolate + S(8)-aminomethyldihydrolipoylprotein  (intracellular)
   Genes: EBL_c06710 or EBL_c10170

15. glycine:lipoylprotein oxidoreductase (decarboxylating and acceptor-aminomethylating), EC 1.4.4.2
   CO(2) + S(8)-aminomethyldihydrolipoylprotein <=> glycine + lipoylprotein  (intracellular)
   Genes: EBL_c06730

16. L-Allothreonine acetaldehyde-lyase, EC 4.1.2.48, 4.1.2.49, 4.1.2.5
   glycine + acetaldehyde <=> L-allothreonine zwitterion  (intracellular)
   Genes: EBL_c25400

17. 5,10-Methylenetetrahydrofolate:glycine hydroxymethyltransferase, EC 2.1.2.1
   (6R)-5,10-methylenetetrahydrofolate + H2O + glycine <=> L-serine + (6S)-5,6,7,8-tetrahydrofolate  (intracellular)
   Genes: EBL_c10170 or EBL_c06710

18. O-phospho-L-serine phosphohydrolase, EC 3.1.3.2, 3.1.3.26, 3.1.3.3, 3.1.3.8
   H2O + O-phospho-L-serine <=> L-serine + phosphate  (intracellular)
   Genes: EBL_c33610

19. L-serine ammonia-lyase, EC 4.2.1.13, 4.3.1.15, 4.3.1.17, 4.3.1.19
   NH4(+) + pyruvate <=> L-serine  (intracellular)
   Genes: EBL_c08260 or EBL_c17680 or EBL_c38100

20. CDP-diacylglycerol:L-serine 3-phosphatidyltransferase, EC 2.7.8.8
   H(+) + CMP + 3-sn-phosphatidyl-L-serine <=> a CDP-diacylglycerol + L-serine  (intracellular)
   Genes: EBL_c09780

21. L-serine hydro-lyase [adding 1-C-(indol-3-yl)glycerol 3-phosphate; L-tryptophan and glyceraldehyde-3-phosphate-forming], EC 4.2.1.20
   H2O + D-glyceraldehyde 3-phosphate + L-tryptophan zwitterion <=> L-serine + (1S,2R)-1-C-(indol-3-yl)glycerol 3-phosphate(2-)  (intracellular)
   Genes: EBL_c16070 or EBL_c16080

22. L-Serine:glyoxylate aminotransferase, EC 2.6.1.45
   L-serine + glyoxylate <=> glycine + 3-hydroxypyruvate  (intracellular)
   Genes: EBL_c10170

23. L-threonine acetaldehyde-lyase (glycine-forming), EC 4.1.2.48, 4.1.2.5
   glycine + acetaldehyde <=> L-threonine zwitterion  (intracellular)
   Genes: EBL_c25400

24. L-threonine ammonia-lyase (2-oxobutanoate-forming), EC 4.3.1.19
   NH4(+) + 2-oxobutanoate <=> L-threonine zwitterion  (intracellular)
   Genes: EBL_c38100

25. O-phospho-L-homoserine phosphate-lyase (adding water;L-threonine-forming), EC 4.2.3.1, 4.2.99.2
   O-phosphonato-L-homoserine(2-) + H2O <=> L-threonine zwitterion + phosphate  (intracellular)
   Genes: EBL_c33450

26. Acetyl-CoA:glycine C-acetyltransferase, EC 2.3.1.29, 2.3.1.37
   H(+) + CoA + L-2-amino-3-oxobutanoate <=> acetyl-CoA(4-) + glycine  (intracellular)
   Genes: EBL_c38930

27. 3-Phosphoserine:2-oxoglutarate aminotransferase, EC 2.6.1.52
   2-oxoglutarate + O-phospho-L-serine <=> 3-phospho-hydroxypyruvate + L-glutamate  (intracellular)
   Genes: EBL_c25110

28. ATP:L-aspartate 4-phosphotransferase, EC 2.7.2.4
   ATP + L-aspartate(1-) <=> 4-phosphonato-L-aspartic acid(2-) + ADP  (intracellular)
   Genes: EBL_c33470 or EBL_c36840 or EBL_c38530

29. D-serine ammonia-lyase, EC 4.3.1.18
   NH4(+) + pyruvate <=> D-serine zwitterion  (intracellular)
   Genes: EBL_c00590

30. aminoacetone:oxygen oxidoreductase(deaminating), EC 1.4.3.21, 1.4.3.4
   NH4(+) + hydrogen peroxide + methylglyoxal <=> ammonioacetone + H2O + dioxygen  (intracellular)
   Genes: EBL_c16540

31. L-2,4-diaminobutanoate carboxy-lyase, EC 4.1.1.86
   H(+) + L-2,4-diazaniumylbutyrate <=> CO(2) + propane-1,3-diamine  (intracellular)
   Genes: EBL_c19430

32. Trimethylaminoacetate:L-homosysteine S-methyltransferase, EC 2.1.1.5
   homocysteine zwitterion + betaine <=> N,N-dimethylglycine zwitterion + L-methionine zwitterion  (intracellular)
   Genes: EBL_c36910 or EBL_c37610